One subsystem of Male whole body metabolic reconstruction, Harvey. (Digital-Metabolic-Twin-Centre/gpuGEM), a genome-scale metabolic model of Homo sapiens: 47122 reactions and 439 genes (part 174 of 230).
The model file names no subsystems; reactions are grouped by the subsystem or pathway that their identifiers have in BiGG, VMH, KEGG or MetaCyc, so a group may be only a fragment of its pathway.

reaction | equation | compartment | EC | gene rule | PMID
RBC_EX_xolest2_hs(e)_[bc] | RBC_xolest2_hs [extracellular space] ⇌ xolest2_hs [bc] | several | - | - | -
Kidney_EX_xolest2_hs(e)_[bc] | xolest2_hs [bc] → Kidney_xolest2_hs [extracellular space] | several | - | - | -
Kidney_EX_xolest2_hs(e)_[bcK] | Kidney_xolest2_hs [extracellular space] → Kidney_xolest2_hs [bcK] | several | - | - | -
Kidney_EX_xolest2_hs[bcK]_[bc] | Kidney_xolest2_hs [bcK] → xolest2_hs [bc] | several | - | - | -
Stomach_EX_xolest2_hs(e)_[bc] | Stomach_xolest2_hs [extracellular space] ⇌ xolest2_hs [bc] | several | - | - | -
Platelet_EX_xolest2_hs(e)_[bc] | Platelet_xolest2_hs [extracellular space] ⇌ xolest2_hs [bc] | several | - | - | -
Pancreas_EX_xolest2_hs(e)_[bc] | xolest2_hs [bc] → Pancreas_xolest2_hs [extracellular space] | several | - | - | -
Pancreas_XOLEST2te | Pancreas_xolest2_hs [extracellular space] ⇌ Pancreas_xolest2_hs [cytosol] | several | - | - | -
Pancreas_XOLEST2te[luP] | Pancreas_xolest2_hs [luP] ⇌ Pancreas_xolest2_hs [cytosol] | several | - | - | -
CD4Tcells_EX_xolest2_hs(e)_[bc] | CD4Tcells_xolest2_hs [extracellular space] ⇌ xolest2_hs [bc] | several | - | - | -
Kidney_EX_xolest2_hs(e)_[u] | Kidney_xolest2_hs [extracellular space] → xolest2_hs [compartment u] | several | - | - | -
Liver_EX_4abutn(e)_[bc] | Liver_4abutn [extracellular space] ⇌ 4abutn [bc] | several | - | - | -
Spleen_EX_4abutn(e)_[bc] | Spleen_4abutn [extracellular space] ⇌ 4abutn [bc] | several | - | - | -
Kidney_EX_4abutn(e)_[bc] | 4abutn [bc] → Kidney_4abutn [extracellular space] | several | - | - | -
Kidney_EX_4abutn(e)_[bcK] | Kidney_4abutn [extracellular space] → Kidney_4abutn [bcK] | several | - | - | -
Kidney_EX_4abutn[bcK]_[bc] | Kidney_4abutn [bcK] → 4abutn [bc] | several | - | - | -
Muscle_EX_4abutn(e)_[bc] | Muscle_4abutn [extracellular space] ⇌ 4abutn [bc] | several | - | - | -
Kidney_EX_4abutn(e)_[u] | Kidney_4abutn [extracellular space] → 4abutn [compartment u] | several | - | - | -
Liver_EX_ahdt(e)_[bc] | Liver_ahdt [extracellular space] ⇌ ahdt [bc] | several | - | - | -
BBB_AHDT[CSF]upt | ahdt [bc] → ahdt [csf] | several | - | - | -
Brain_EX_ahdt(e)_[csf] | Brain_ahdt [extracellular space] ⇌ ahdt [csf] | several | - | - | -
Scord_EX_ahdt(e)_[csf] | Scord_ahdt [extracellular space] ⇌ ahdt [csf] | several | - | - | -
BBB_AHDT[CSF]exp | ahdt [csf] → ahdt [bc] | several | - | - | -
Lung_EX_ahdt(e)_[bc] | Lung_ahdt [extracellular space] ⇌ ahdt [bc] | several | - | - | -
Skin_EX_ahdt(e)_[bc] | Skin_ahdt [extracellular space] ⇌ ahdt [bc] | several | - | - | -
Prostate_EX_ahdt(e)_[bc] | Prostate_ahdt [extracellular space] ⇌ ahdt [bc] | several | - | - | -
Bcells_EX_ahdt(e)_[bc] | Bcells_ahdt [extracellular space] ⇌ ahdt [bc] | several | - | - | -
CD4Tcells_EX_ahdt(e)_[bc] | CD4Tcells_ahdt [extracellular space] ⇌ ahdt [bc] | several | - | - | -
Agland_EX_ahdt(e)_[bc] | Agland_ahdt [extracellular space] ⇌ ahdt [bc] | several | - | - | -
Stomach_EX_ahdt(e)_[bc] | Stomach_ahdt [extracellular space] ⇌ ahdt [bc] | several | - | - | -
Testis_EX_ahdt(e)_[bc] | Testis_ahdt [extracellular space] ⇌ ahdt [bc] | several | - | - | -
Kidney_EX_ahdt(e)_[bc] | ahdt [bc] → Kidney_ahdt [extracellular space] | several | - | - | -
Kidney_EX_ahdt(e)_[bcK] | Kidney_ahdt [extracellular space] → Kidney_ahdt [bcK] | several | - | - | -
Kidney_EX_ahdt[bcK]_[bc] | Kidney_ahdt [bcK] → ahdt [bc] | several | - | - | -
Liver_EX_dgmp(e)_[bc] | Liver_dgmp [extracellular space] ⇌ DGMP C10H12N5O7P [bc] | several | - | - | -
Muscle_EX_dgmp(e)_[bc] | Muscle_dgmp [extracellular space] ⇌ DGMP C10H12N5O7P [bc] | several | - | - | -
Agland_EX_dgmp(e)_[bc] | Agland_dgmp [extracellular space] ⇌ DGMP C10H12N5O7P [bc] | several | - | - | -
Urinarybladder_EX_dgmp(e)_[bc] | Urinarybladder_dgmp [extracellular space] ⇌ DGMP C10H12N5O7P [bc] | several | - | - | -
Thyroidgland_EX_dgmp(e)_[bc] | Thyroidgland_dgmp [extracellular space] ⇌ DGMP C10H12N5O7P [bc] | several | - | - | -
Skin_EX_dgmp(e)_[bc] | Skin_dgmp [extracellular space] ⇌ DGMP C10H12N5O7P [bc] | several | - | - | -
CD4Tcells_EX_dgmp(e)_[bc] | CD4Tcells_dgmp [extracellular space] ⇌ DGMP C10H12N5O7P [bc] | several | - | - | -
Kidney_EX_dgmp(e)_[bc] | DGMP C10H12N5O7P [bc] → Kidney_dgmp [extracellular space] | several | - | - | -
Kidney_EX_dgmp(e)_[bcK] | Kidney_dgmp [extracellular space] → Kidney_dgmp [bcK] | several | - | - | -
Kidney_EX_dgmp[bcK]_[bc] | Kidney_dgmp [bcK] → DGMP C10H12N5O7P [bc] | several | - | - | -
Liver_EX_dgtp(e)_[bc] | Liver_dgtp [extracellular space] ⇌ DGTP C10H12N5O13P3 [bc] | several | - | - | -
Muscle_EX_dgtp(e)_[bc] | Muscle_dgtp [extracellular space] ⇌ DGTP C10H12N5O13P3 [bc] | several | - | - | -
Agland_EX_dgtp(e)_[bc] | Agland_dgtp [extracellular space] ⇌ DGTP C10H12N5O13P3 [bc] | several | - | - | -
Urinarybladder_EX_dgtp(e)_[bc] | Urinarybladder_dgtp [extracellular space] ⇌ DGTP C10H12N5O13P3 [bc] | several | - | - | -
Thyroidgland_EX_dgtp(e)_[bc] | Thyroidgland_dgtp [extracellular space] ⇌ DGTP C10H12N5O13P3 [bc] | several | - | - | -
Skin_EX_dgtp(e)_[bc] | Skin_dgtp [extracellular space] ⇌ DGTP C10H12N5O13P3 [bc] | several | - | - | -
CD4Tcells_EX_dgtp(e)_[bc] | CD4Tcells_dgtp [extracellular space] ⇌ DGTP C10H12N5O13P3 [bc] | several | - | - | -
Kidney_EX_dgtp(e)_[bc] | DGTP C10H12N5O13P3 [bc] → Kidney_dgtp [extracellular space] | several | - | - | -
Kidney_EX_dgtp(e)_[bcK] | Kidney_dgtp [extracellular space] → Kidney_dgtp [bcK] | several | - | - | -
Kidney_EX_dgtp[bcK]_[bc] | Kidney_dgtp [bcK] → DGTP C10H12N5O13P3 [bc] | several | - | - | -
Liver_EX_dha(e)_[bc] | Liver_dha [extracellular space] ⇌ dha [bc] | several | - | - | -
Kidney_EX_dha(e)_[bc] | dha [bc] → Kidney_dha [extracellular space] | several | - | - | -
Kidney_EX_dha(e)_[u] | Kidney_dha [extracellular space] → dha [compartment u] | several | - | - | -
Kidney_EX_dha(e)_[bcK] | Kidney_dha [extracellular space] → Kidney_dha [bcK] | several | - | - | -
Kidney_EX_dha[bcK]_[bc] | Kidney_dha [bcK] → dha [bc] | several | - | - | -
Agland_EX_dha(e)_[bc] | Agland_dha [extracellular space] ⇌ dha [bc] | several | - | - | -
BBB_DHA[CSF]upt | dha [bc] → dha [csf] | several | - | - | -
Brain_EX_dha(e)_[csf] | Brain_dha [extracellular space] ⇌ dha [csf] | several | - | - | -
BBB_DHA[CSF]exp | dha [csf] → dha [bc] | several | - | - | -
Liver_EX_dtmp(e)_[bc] | Liver_dtmp [extracellular space] ⇌ DTMP C10H13N2O8P [bc] | several | - | - | -
Spleen_EX_dtmp(e)_[bc] | Spleen_dtmp [extracellular space] ⇌ DTMP C10H13N2O8P [bc] | several | - | - | -
BBB_DTMP[CSF]upt | DTMP C10H13N2O8P [bc] → DTMP C10H13N2O8P [csf] | several | - | - | -
BBB_DTMP[CSF]exp | DTMP C10H13N2O8P [csf] → DTMP C10H13N2O8P [bc] | several | - | - | -
Kidney_EX_dtmp(e)_[bc] | DTMP C10H13N2O8P [bc] → Kidney_dtmp [extracellular space] | several | - | - | -
Kidney_EX_dtmp(e)_[bcK] | Kidney_dtmp [extracellular space] → Kidney_dtmp [bcK] | several | - | - | -
Kidney_EX_dtmp[bcK]_[bc] | Kidney_dtmp [bcK] → DTMP C10H13N2O8P [bc] | several | - | - | -
Scord_EX_dtmp(e)_[csf] | Scord_dtmp [extracellular space] ⇌ DTMP C10H13N2O8P [csf] | several | - | - | -
Liver_EX_dttp(e)_[bc] | Liver_dttp [extracellular space] ⇌ DTTP C10H13N2O14P3 [bc] | several | - | - | -
Spleen_EX_dttp(e)_[bc] | Spleen_dttp [extracellular space] ⇌ DTTP C10H13N2O14P3 [bc] | several | - | - | -
BBB_DTTP[CSF]upt | DTTP C10H13N2O14P3 [bc] → DTTP C10H13N2O14P3 [csf] | several | - | - | -
Scord_EX_dttp(e)_[csf] | Scord_dttp [extracellular space] ⇌ DTTP C10H13N2O14P3 [csf] | several | - | - | -
BBB_DTTP[CSF]exp | DTTP C10H13N2O14P3 [csf] → DTTP C10H13N2O14P3 [bc] | several | - | - | -
Kidney_EX_dttp(e)_[bc] | DTTP C10H13N2O14P3 [bc] → Kidney_dttp [extracellular space] | several | - | - | -
Kidney_EX_dttp(e)_[bcK] | Kidney_dttp [extracellular space] → Kidney_dttp [bcK] | several | - | - | -
Kidney_EX_dttp[bcK]_[bc] | Kidney_dttp [bcK] → DTTP C10H13N2O14P3 [bc] | several | - | - | -
Liver_EX_fad(e)_[bc] | Liver_fad [extracellular space] ⇌ FAD [bc] | several | - | - | -
Liver_EX_fald(e)_[bc] | Liver_fald [extracellular space] ⇌ fald [bc] | several | - | - | -
Gall_EX_fald(e)_[bc] | fald [bc] → Gall_fald [extracellular space] | several | - | - | -
Gall_r1421 | Gall_fald [extracellular space] ⇌ Gall_fald [cytosol] | several | - | - | -
Gall_HMR_3867 | Gall_fald [cytosol] ⇌ Gall_fald [compartment x] | several | - | - | -
Spleen_EX_fald(e)_[bc] | Spleen_fald [extracellular space] ⇌ fald [bc] | several | - | - | -
Adipocytes_EX_fald(e)_[bc] | Adipocytes_fald [extracellular space] ⇌ fald [bc] | several | - | - | -
Testis_EX_fald(e)_[bc] | Testis_fald [extracellular space] ⇌ fald [bc] | several | - | - | -
Bcells_EX_fald(e)_[bc] | Bcells_fald [extracellular space] ⇌ fald [bc] | several | - | - | -
CD4Tcells_EX_fald(e)_[bc] | CD4Tcells_fald [extracellular space] ⇌ fald [bc] | several | - | - | -
Nkcells_EX_fald(e)_[bc] | Nkcells_fald [extracellular space] ⇌ fald [bc] | several | - | - | -
Platelet_EX_fald(e)_[bc] | Platelet_fald [extracellular space] ⇌ fald [bc] | several | - | - | -
Kidney_EX_fald(e)_[bc] | fald [bc] → Kidney_fald [extracellular space] | several | - | - | -
Kidney_r1421 | Kidney_fald [extracellular space] ⇌ Kidney_fald [cytosol] | several | - | - | -
Kidney_FALDtly | Kidney_fald [compartment l] ⇌ Kidney_fald [cytosol] | several | - | - | -
Kidney_HMR_3867 | Kidney_fald [cytosol] ⇌ Kidney_fald [compartment x] | several | - | - | -
Kidney_EX_fald(e)_[u] | Kidney_fald [extracellular space] → fald [compartment u] | several | - | - | -
Kidney_EX_fald(e)_[bcK] | Kidney_fald [extracellular space] → Kidney_fald [bcK] | several | - | - | -
Kidney_EX_fald[bcK]_[bc] | Kidney_fald [bcK] → fald [bc] | several | - | - | -
Muscle_EX_fald(e)_[bc] | Muscle_fald [extracellular space] ⇌ fald [bc] | several | - | - | -
Liver_EX_HC01104(e)_[bc] | Liver_HC01104 [extracellular space] ⇌ HC01104 [bc] | several | - | - | -
Bcells_EX_HC01104(e)_[bc] | Bcells_HC01104 [extracellular space] ⇌ HC01104 [bc] | several | - | - | -
Pthyroidgland_EX_HC01104(e)_[bc] | Pthyroidgland_HC01104 [extracellular space] ⇌ HC01104 [bc] | several | - | - | -
Kidney_EX_HC01104(e)_[bc] | HC01104 [bc] → Kidney_HC01104 [extracellular space] | several | - | - | -
Kidney_EX_HC01104(e)_[bcK] | Kidney_HC01104 [extracellular space] → Kidney_HC01104 [bcK] | several | - | - | -
Kidney_EX_HC01104[bcK]_[bc] | Kidney_HC01104 [bcK] → HC01104 [bc] | several | - | - | -
Liver_EX_HC01361(e)_[bc] | Liver_HC01361 [extracellular space] ⇌ HC01361 [bc] | several | - | - | -
Lung_EX_HC01361(e)_[bc] | Lung_HC01361 [extracellular space] ⇌ HC01361 [bc] | several | - | - | -
Skin_EX_HC01361(e)_[bc] | Skin_HC01361 [extracellular space] ⇌ HC01361 [bc] | several | - | - | -
Prostate_EX_HC01361(e)_[bc] | Prostate_HC01361 [extracellular space] ⇌ HC01361 [bc] | several | - | - | -
Bcells_EX_HC01361(e)_[bc] | Bcells_HC01361 [extracellular space] ⇌ HC01361 [bc] | several | - | - | -
CD4Tcells_EX_HC01361(e)_[bc] | CD4Tcells_HC01361 [extracellular space] ⇌ HC01361 [bc] | several | - | - | -
BBB_HC01361[CSF]upt | HC01361 [bc] → HC01361 [csf] | several | - | - | -
Brain_EX_HC01361(e)_[csf] | Brain_HC01361 [extracellular space] ⇌ HC01361 [csf] | several | - | - | -
BBB_HC01361[CSF]exp | HC01361 [csf] → HC01361 [bc] | several | - | - | -
Agland_EX_HC01361(e)_[bc] | Agland_HC01361 [extracellular space] ⇌ HC01361 [bc] | several | - | - | -
Stomach_EX_HC01361(e)_[bc] | Stomach_HC01361 [extracellular space] ⇌ HC01361 [bc] | several | - | - | -
Testis_EX_HC01361(e)_[bc] | Testis_HC01361 [extracellular space] ⇌ HC01361 [bc] | several | - | - | -
Kidney_EX_HC01361(e)_[bc] | HC01361 [bc] → Kidney_HC01361 [extracellular space] | several | - | - | -
Kidney_EX_HC01361(e)_[bcK] | Kidney_HC01361 [extracellular space] → Kidney_HC01361 [bcK] | several | - | - | -
Kidney_EX_HC01361[bcK]_[bc] | Kidney_HC01361 [bcK] → HC01361 [bc] | several | - | - | -
Scord_EX_HC01361(e)_[csf] | Scord_HC01361 [extracellular space] ⇌ HC01361 [csf] | several | - | - | -
Liver_EX_HC01444(e)_[bc] | Liver_HC01444 [extracellular space] ⇌ HC01444 [bc] | several | - | - | -
Gall_EX_HC01444(e)_[bc] | HC01444 [bc] → Gall_HC01444 [extracellular space] | several | - | - | -
Pancreas_EX_HC01444(e)_[bc] | HC01444 [bc] → Pancreas_HC01444 [extracellular space] | several | - | - | -
Spleen_EX_HC01444(e)_[bc] | Spleen_HC01444 [extracellular space] ⇌ HC01444 [bc] | several | - | - | -
BBB_HC01444[CSF]upt | HC01444 [bc] → HC01444 [csf] | several | - | - | -
Scord_EX_HC01444(e)_[csf] | Scord_HC01444 [extracellular space] ⇌ HC01444 [csf] | several | - | - | -
BBB_HC01444[CSF]exp | HC01444 [csf] → HC01444 [bc] | several | - | - | -
Lung_EX_HC01444(e)_[bc] | Lung_HC01444 [extracellular space] ⇌ HC01444 [bc] | several | - | - | -
Muscle_EX_HC01444(e)_[bc] | Muscle_HC01444 [extracellular space] ⇌ HC01444 [bc] | several | - | - | -
Skin_EX_HC01444(e)_[bc] | Skin_HC01444 [extracellular space] ⇌ HC01444 [bc] | several | - | - | -
Adipocytes_EX_HC01444(e)_[bc] | Adipocytes_HC01444 [extracellular space] ⇌ HC01444 [bc] | several | - | - | -
Thyroidgland_EX_HC01444(e)_[bc] | Thyroidgland_HC01444 [extracellular space] ⇌ HC01444 [bc] | several | - | - | -
Stomach_EX_HC01444(e)_[bc] | Stomach_HC01444 [extracellular space] ⇌ HC01444 [bc] | several | - | - | -
Testis_EX_HC01444(e)_[bc] | Testis_HC01444 [extracellular space] ⇌ HC01444 [bc] | several | - | - | -
Bcells_EX_HC01444(e)_[bc] | Bcells_HC01444 [extracellular space] ⇌ HC01444 [bc] | several | - | - | -
CD4Tcells_EX_HC01444(e)_[bc] | CD4Tcells_HC01444 [extracellular space] ⇌ HC01444 [bc] | several | - | - | -
Monocyte_EX_HC01444(e)_[bc] | Monocyte_HC01444 [extracellular space] ⇌ HC01444 [bc] | several | - | - | -
RBC_EX_HC01444(e)_[bc] | RBC_HC01444 [extracellular space] ⇌ HC01444 [bc] | several | - | - | -
Kidney_EX_HC01444(e)_[bc] | HC01444 [bc] → Kidney_HC01444 [extracellular space] | several | - | - | -
Kidney_EX_HC01444(e)_[bcK] | Kidney_HC01444 [extracellular space] → Kidney_HC01444 [bcK] | several | - | - | -
Kidney_EX_HC01444[bcK]_[bc] | Kidney_HC01444 [bcK] → HC01444 [bc] | several | - | - | -
Kidney_EX_HC01444(e)_[u] | Kidney_HC01444 [extracellular space] → HC01444 [compartment u] | several | - | - | -
Liver_EX_HC01609(e)_[bc] | Liver_HC01609 [extracellular space] ⇌ HC01609 [bc] | several | - | - | -
Nkcells_EX_HC01609(e)_[bc] | Nkcells_HC01609 [extracellular space] ⇌ HC01609 [bc] | several | - | - | -
Kidney_EX_HC01609(e)_[bc] | HC01609 [bc] → Kidney_HC01609 [extracellular space] | several | - | - | -
Kidney_EX_HC01609(e)_[bcK] | Kidney_HC01609 [extracellular space] → Kidney_HC01609 [bcK] | several | - | - | -
Kidney_EX_HC01609[bcK]_[bc] | Kidney_HC01609 [bcK] → HC01609 [bc] | several | - | - | -
Liver_EX_HC01610(e)_[bc] | Liver_cpppg1 [extracellular space] ⇌ cpppg1 [bc] | several | - | - | -
Nkcells_EX_HC01610(e)_[bc] | Nkcells_cpppg1 [extracellular space] ⇌ cpppg1 [bc] | several | - | - | -
Liver_EX_cpppg1(e)_[bc] | Liver_cpppg1 [extracellular space] ⇌ cpppg1 [bc] | several | - | - | -
Nkcells_EX_cpppg1(e)_[bc] | Nkcells_cpppg1 [extracellular space] ⇌ cpppg1 [bc] | several | - | - | -
Kidney_EX_cpppg1(e)_[bc] | cpppg1 [bc] → Kidney_cpppg1 [extracellular space] | several | - | - | -
Kidney_EX_cpppg1(e)_[bcK] | Kidney_cpppg1 [extracellular space] → Kidney_cpppg1 [bcK] | several | - | - | -
Kidney_EX_cpppg1[bcK]_[bc] | Kidney_cpppg1 [bcK] → cpppg1 [bc] | several | - | - | -
Liver_EX_orot(e)_[bc] | Liver_orot [extracellular space] ⇌ orot [bc] | several | - | - | -
Pancreas_EX_orot(e)_[bc] | orot [bc] → Pancreas_orot [extracellular space] | several | - | - | -
Spleen_EX_orot(e)_[bc] | Spleen_orot [extracellular space] ⇌ orot [bc] | several | - | - | -
BBB_OROT[CSF]upt | orot [bc] → orot [csf] | several | - | - | -
Scord_EX_orot(e)_[csf] | Scord_orot [extracellular space] ⇌ orot [csf] | several | - | - | -
BBB_OROT[CSF]exp | orot [csf] → orot [bc] | several | - | - | -
Lung_EX_orot(e)_[bc] | Lung_orot [extracellular space] ⇌ orot [bc] | several | - | - | -
Muscle_EX_orot(e)_[bc] | Muscle_orot [extracellular space] ⇌ orot [bc] | several | - | - | -
Skin_EX_orot(e)_[bc] | Skin_orot [extracellular space] ⇌ orot [bc] | several | - | - | -
Adipocytes_EX_orot(e)_[bc] | Adipocytes_orot [extracellular space] ⇌ orot [bc] | several | - | - | -
Retina_EX_orot(e)_[bc] | Retina_orot [extracellular space] ⇌ orot [bc] | several | - | - | -
Heart_EX_orot(e)_[bc] | Heart_orot [extracellular space] ⇌ orot [bc] | several | - | - | -
Agland_EX_orot(e)_[bc] | Agland_orot [extracellular space] ⇌ orot [bc] | several | - | - | -
Urinarybladder_EX_orot(e)_[bc] | Urinarybladder_orot [extracellular space] ⇌ orot [bc] | several | - | - | -
Thyroidgland_EX_orot(e)_[bc] | Thyroidgland_orot [extracellular space] ⇌ orot [bc] | several | - | - | -
Pthyroidgland_EX_orot(e)_[bc] | Pthyroidgland_orot [extracellular space] ⇌ orot [bc] | several | - | - | -
Stomach_EX_orot(e)_[bc] | Stomach_orot [extracellular space] ⇌ orot [bc] | several | - | - | -
Testis_EX_orot(e)_[bc] | Testis_orot [extracellular space] ⇌ orot [bc] | several | - | - | -
Prostate_EX_orot(e)_[bc] | Prostate_orot [extracellular space] ⇌ orot [bc] | several | - | - | -
Bcells_EX_orot(e)_[bc] | Bcells_orot [extracellular space] ⇌ orot [bc] | several | - | - | -
CD4Tcells_EX_orot(e)_[bc] | CD4Tcells_orot [extracellular space] ⇌ orot [bc] | several | - | - | -
Nkcells_EX_orot(e)_[bc] | Nkcells_orot [extracellular space] ⇌ orot [bc] | several | - | - | -
Monocyte_EX_orot(e)_[bc] | Monocyte_orot [extracellular space] ⇌ orot [bc] | several | - | - | -
Platelet_EX_orot(e)_[bc] | Platelet_orot [extracellular space] ⇌ orot [bc] | several | - | - | -
RBC_EX_orot(e)_[bc] | RBC_orot [extracellular space] ⇌ orot [bc] | several | - | - | -
Kidney_EX_orot(e)_[bc] | orot [bc] → Kidney_orot [extracellular space] | several | - | - | -
Kidney_EX_orot(e)_[u] | Kidney_orot [extracellular space] → orot [compartment u] | several | - | - | -
Kidney_EX_orot(e)_[bcK] | Kidney_orot [extracellular space] → Kidney_orot [bcK] | several | - | - | -
Kidney_EX_orot[bcK]_[bc] | Kidney_orot [bcK] → orot [bc] | several | - | - | -
Gall_EX_orot(e)_[bc] | orot [bc] → Gall_orot [extracellular space] | several | - | - | -
Liver_EX_prpp(e)_[bc] | Liver_prpp [extracellular space] ⇌ prpp [bc] | several | - | - | -
Kidney_EX_prpp(e)_[bc] | prpp [bc] → Kidney_prpp [extracellular space] | several | - | - | -
Kidney_EX_prpp(e)_[u] | Kidney_prpp [extracellular space] → prpp [compartment u] | several | - | - | -
Kidney_EX_prpp(e)_[bcK] | Kidney_prpp [extracellular space] → Kidney_prpp [bcK] | several | - | - | -
Kidney_EX_prpp[bcK]_[bc] | Kidney_prpp [bcK] → prpp [bc] | several | - | - | -
Lung_EX_prpp(e)_[bc] | Lung_prpp [extracellular space] ⇌ prpp [bc] | several | - | - | -
Muscle_EX_prpp(e)_[bc] | Muscle_prpp [extracellular space] ⇌ prpp [bc] | several | - | - | -
Agland_EX_prpp(e)_[bc] | Agland_prpp [extracellular space] ⇌ prpp [bc] | several | - | - | -
Testis_EX_prpp(e)_[bc] | Testis_prpp [extracellular space] ⇌ prpp [bc] | several | - | - | -
Prostate_EX_prpp(e)_[bc] | Prostate_prpp [extracellular space] ⇌ prpp [bc] | several | - | - | -
BBB_PRPP[CSF]upt | prpp [bc] → prpp [csf] | several | - | - | -
Scord_EX_prpp(e)_[csf] | Scord_prpp [extracellular space] ⇌ prpp [csf] | several | - | - | -
BBB_PRPP[CSF]exp | prpp [csf] → prpp [bc] | several | - | - | -
Urinarybladder_EX_prpp(e)_[bc] | Urinarybladder_prpp [extracellular space] ⇌ prpp [bc] | several | - | - | -
Liver_EX_pydx5p(e)_[bc] | Liver_pydx5p [extracellular space] ⇌ pydx5p [bc] | several | - | - | -
Muscle_EX_pydx5p(e)_[bc] | Muscle_pydx5p [extracellular space] ⇌ pydx5p [bc] | several | - | - | -
Skin_EX_pydx5p(e)_[bc] | Skin_pydx5p [extracellular space] ⇌ pydx5p [bc] | several | - | - | -
CD4Tcells_EX_pydx5p(e)_[bc] | CD4Tcells_pydx5p [extracellular space] ⇌ pydx5p [bc] | several | - | - | -
Nkcells_EX_pydx5p(e)_[bc] | Nkcells_pydx5p [extracellular space] ⇌ pydx5p [bc] | several | - | - | -
Monocyte_EX_pydx5p(e)_[bc] | Monocyte_pydx5p [extracellular space] ⇌ pydx5p [bc] | several | - | - | -
RBC_EX_pydx5p(e)_[bc] | RBC_pydx5p [extracellular space] ⇌ pydx5p [bc] | several | - | - | -
Kidney_EX_pydx5p(e)_[bc] | pydx5p [bc] → Kidney_pydx5p [extracellular space] | several | - | - | -
Kidney_EX_pydx5p(e)_[bcK] | Kidney_pydx5p [extracellular space] → Kidney_pydx5p [bcK] | several | - | - | -
Kidney_EX_pydx5p[bcK]_[bc] | Kidney_pydx5p [bcK] → pydx5p [bc] | several | - | - | -
BBB_PYDX5P[CSF]upt | pydx5p [bc] → pydx5p [csf] | several | - | - | -
BBB_PYDX5P[CSF]exp | pydx5p [csf] → pydx5p [bc] | several | - | - | -
Agland_EX_pydx5p(e)_[bc] | Agland_pydx5p [extracellular space] ⇌ pydx5p [bc] | several | - | - | -
Kidney_EX_pydx5p(e)_[u] | Kidney_pydx5p [extracellular space] → pydx5p [compartment u] | several | - | - | -
Liver_EX_prostgh2(e)_[bc] | Liver_prostgh2 [extracellular space] ⇌ prostgh2 [bc] | several | - | - | -
Gall_EX_prostgh2(e)_[bc] | prostgh2 [bc] → Gall_prostgh2 [extracellular space] | several | - | - | -
Muscle_EX_prostgh2(e)_[bc] | Muscle_prostgh2 [extracellular space] ⇌ prostgh2 [bc] | several | - | - | -
Skin_EX_prostgh2(e)_[bc] | Skin_prostgh2 [extracellular space] ⇌ prostgh2 [bc] | several | - | - | -
Retina_EX_prostgh2(e)_[bc] | Retina_prostgh2 [extracellular space] ⇌ prostgh2 [bc] | several | - | - | -
Urinarybladder_EX_prostgh2(e)_[bc] | Urinarybladder_prostgh2 [extracellular space] ⇌ prostgh2 [bc] | several | - | - | -
Pthyroidgland_EX_prostgh2(e)_[bc] | Pthyroidgland_prostgh2 [extracellular space] ⇌ prostgh2 [bc] | several | - | - | -
Stomach_EX_prostgh2(e)_[bc] | Stomach_prostgh2 [extracellular space] ⇌ prostgh2 [bc] | several | - | - | -
Testis_EX_prostgh2(e)_[bc] | Testis_prostgh2 [extracellular space] ⇌ prostgh2 [bc] | several | - | - | -
CD4Tcells_EX_prostgh2(e)_[bc] | CD4Tcells_prostgh2 [extracellular space] ⇌ prostgh2 [bc] | several | - | - | -
Monocyte_EX_prostgh2(e)_[bc] | Monocyte_prostgh2 [extracellular space] ⇌ prostgh2 [bc] | several | - | - | -
Platelet_EX_prostgh2(e)_[bc] | Platelet_prostgh2 [extracellular space] ⇌ prostgh2 [bc] | several | - | - | -
RBC_EX_prostgh2(e)_[bc] | RBC_prostgh2 [extracellular space] ⇌ prostgh2 [bc] | several | - | - | -
Kidney_EX_prostgh2(e)_[bc] | prostgh2 [bc] → Kidney_prostgh2 [extracellular space] | several | - | - | -
Kidney_EX_prostgh2(e)_[bcK] | Kidney_prostgh2 [extracellular space] → Kidney_prostgh2 [bcK] | several | - | - | -
Kidney_EX_prostgh2[bcK]_[bc] | Kidney_prostgh2 [bcK] → prostgh2 [bc] | several | - | - | -
Colon_EX_prostgh2(e)_[bc] | prostgh2 [bc] → Colon_prostgh2 [extracellular space] | several | - | - | -
Kidney_EX_prostgh2(e)_[u] | Kidney_prostgh2 [extracellular space] → prostgh2 [compartment u] | several | - | - | -
Liver_EX_prostgi2(e)_[bc] | Liver_prostgi2 [extracellular space] ⇌ prostgi2 [bc] | several | - | - | -
Spleen_EX_prostgi2(e)_[bc] | Spleen_prostgi2 [extracellular space] ⇌ prostgi2 [bc] | several | - | - | -
BBB_PROSTGI2[CSF]upt | prostgi2 [bc] → prostgi2 [csf] | several | - | - | -
Brain_EX_prostgi2(e)_[csf] | Brain_prostgi2 [extracellular space] ⇌ prostgi2 [csf] | several | - | - | -
BBB_PROSTGI2[CSF]exp | prostgi2 [csf] → prostgi2 [bc] | several | - | - | -
Lung_EX_prostgi2(e)_[bc] | Lung_prostgi2 [extracellular space] ⇌ prostgi2 [bc] | several | - | - | -
Skin_EX_prostgi2(e)_[bc] | Skin_prostgi2 [extracellular space] ⇌ prostgi2 [bc] | several | - | - | -
Urinarybladder_EX_prostgi2(e)_[bc] | Urinarybladder_prostgi2 [extracellular space] ⇌ prostgi2 [bc] | several | - | - | -
Pthyroidgland_EX_prostgi2(e)_[bc] | Pthyroidgland_prostgi2 [extracellular space] ⇌ prostgi2 [bc] | several | - | - | -
Stomach_EX_prostgi2(e)_[bc] | Stomach_prostgi2 [extracellular space] ⇌ prostgi2 [bc] | several | - | - | -
Testis_EX_prostgi2(e)_[bc] | Testis_prostgi2 [extracellular space] ⇌ prostgi2 [bc] | several | - | - | -
Prostate_EX_prostgi2(e)_[bc] | Prostate_prostgi2 [extracellular space] ⇌ prostgi2 [bc] | several | - | - | -
Kidney_EX_prostgi2(e)_[bc] | prostgi2 [bc] → Kidney_prostgi2 [extracellular space] | several | - | - | -
Kidney_EX_prostgi2(e)_[u] | Kidney_prostgi2 [extracellular space] → prostgi2 [compartment u] | several | - | - | -
Kidney_EX_prostgi2(e)_[bcK] | Kidney_prostgi2 [extracellular space] → Kidney_prostgi2 [bcK] | several | - | - | -
Kidney_r2369[bcK] | Kidney_prostgi2 [bcK] ⇌ Kidney_prostgi2 [cytosol] | several | - | SLC22A10 | -
Kidney_PROSTGI2tr | Kidney_prostgi2 [cytosol] ⇌ Kidney_prostgi2 [endoplasmic reticulum] | several | - | - | -
Kidney_EX_prostgi2[bcK]_[bc] | Kidney_prostgi2 [bcK] → prostgi2 [bc] | several | - | - | -
Retina_EX_prostgi2(e)_[bc] | Retina_prostgi2 [extracellular space] ⇌ prostgi2 [bc] | several | - | - | -
Nkcells_EX_prostgi2(e)_[bc] | Nkcells_prostgi2 [extracellular space] ⇌ prostgi2 [bc] | several | - | - | -
Colon_EX_prostgi2(e)_[bc] | prostgi2 [bc] → Colon_prostgi2 [extracellular space] | several | - | - | -
Liver_EX_cdp(e)_[bc] | Liver_cdp [extracellular space] ⇌ CDP C9H12N3O11P2 [bc] | several | - | - | -
Agland_EX_cdp(e)_[bc] | Agland_cdp [extracellular space] ⇌ CDP C9H12N3O11P2 [bc] | several | - | - | -
Adipocytes_EX_cdp(e)_[bc] | Adipocytes_cdp [extracellular space] ⇌ CDP C9H12N3O11P2 [bc] | several | - | - | -
Kidney_EX_cdp(e)_[bc] | CDP C9H12N3O11P2 [bc] → Kidney_cdp [extracellular space] | several | - | - | -
Kidney_EX_cdp(e)_[bcK] | Kidney_cdp [extracellular space] → Kidney_cdp [bcK] | several | - | - | -
Kidney_EX_cdp[bcK]_[bc] | Kidney_cdp [bcK] → CDP C9H12N3O11P2 [bc] | several | - | - | -
Liver_EX_CE5786(e)_[bc] | Liver_CE5786 [extracellular space] ⇌ CE5786 [bc] | several | - | - | -
Agland_EX_CE5786(e)_[bc] | Agland_CE5786 [extracellular space] ⇌ CE5786 [bc] | several | - | - | -
Prostate_EX_CE5786(e)_[bc] | Prostate_CE5786 [extracellular space] ⇌ CE5786 [bc] | several | - | - | -
CD4Tcells_EX_CE5786(e)_[bc] | CD4Tcells_CE5786 [extracellular space] ⇌ CE5786 [bc] | several | - | - | -
Monocyte_EX_CE5786(e)_[bc] | Monocyte_CE5786 [extracellular space] ⇌ CE5786 [bc] | several | - | - | -
Platelet_EX_CE5786(e)_[bc] | Platelet_CE5786 [extracellular space] ⇌ CE5786 [bc] | several | - | - | -
Stomach_EX_CE5786(e)_[bc] | Stomach_CE5786 [extracellular space] ⇌ CE5786 [bc] | several | - | - | -
RBC_EX_CE5786(e)_[bc] | RBC_CE5786 [extracellular space] ⇌ CE5786 [bc] | several | - | - | -
Lung_EX_CE5786(e)_[bc] | Lung_CE5786 [extracellular space] ⇌ CE5786 [bc] | several | - | - | -
Urinarybladder_EX_CE5786(e)_[bc] | Urinarybladder_CE5786 [extracellular space] ⇌ CE5786 [bc] | several | - | - | -
Pthyroidgland_EX_CE5786(e)_[bc] | Pthyroidgland_CE5786 [extracellular space] ⇌ CE5786 [bc] | several | - | - | -
Testis_EX_CE5786(e)_[bc] | Testis_CE5786 [extracellular space] ⇌ CE5786 [bc] | several | - | - | -
Kidney_EX_CE5786(e)_[bc] | CE5786 [bc] → Kidney_CE5786 [extracellular space] | several | - | - | -
Kidney_EX_CE5786(e)_[bcK] | Kidney_CE5786 [extracellular space] → Kidney_CE5786 [bcK] | several | - | - | -
Kidney_EX_CE5786[bcK]_[bc] | Kidney_CE5786 [bcK] → CE5786 [bc] | several | - | - | -
Liver_EX_CE5789(e)_[bc] | Liver_CE5789 [extracellular space] ⇌ CE5789 [bc] | several | - | - | -
Lung_EX_CE5789(e)_[bc] | Lung_CE5789 [extracellular space] ⇌ CE5789 [bc] | several | - | - | -
Agland_EX_CE5789(e)_[bc] | Agland_CE5789 [extracellular space] ⇌ CE5789 [bc] | several | - | - | -
Urinarybladder_EX_CE5789(e)_[bc] | Urinarybladder_CE5789 [extracellular space] ⇌ CE5789 [bc] | several | - | - | -
Pthyroidgland_EX_CE5789(e)_[bc] | Pthyroidgland_CE5789 [extracellular space] ⇌ CE5789 [bc] | several | - | - | -
Stomach_EX_CE5789(e)_[bc] | Stomach_CE5789 [extracellular space] ⇌ CE5789 [bc] | several | - | - | -
Testis_EX_CE5789(e)_[bc] | Testis_CE5789 [extracellular space] ⇌ CE5789 [bc] | several | - | - | -
CD4Tcells_EX_CE5789(e)_[bc] | CD4Tcells_CE5789 [extracellular space] ⇌ CE5789 [bc] | several | - | - | -
Monocyte_EX_CE5789(e)_[bc] | Monocyte_CE5789 [extracellular space] ⇌ CE5789 [bc] | several | - | - | -
Platelet_EX_CE5789(e)_[bc] | Platelet_CE5789 [extracellular space] ⇌ CE5789 [bc] | several | - | - | -
Prostate_EX_CE5789(e)_[bc] | Prostate_CE5789 [extracellular space] ⇌ CE5789 [bc] | several | - | - | -
RBC_EX_CE5789(e)_[bc] | RBC_CE5789 [extracellular space] ⇌ CE5789 [bc] | several | - | - | -
Kidney_EX_CE5789(e)_[bc] | CE5789 [bc] → Kidney_CE5789 [extracellular space] | several | - | - | -
Kidney_EX_CE5789(e)_[bcK] | Kidney_CE5789 [extracellular space] → Kidney_CE5789 [bcK] | several | - | - | -
Kidney_EX_CE5789[bcK]_[bc] | Kidney_CE5789 [bcK] → CE5789 [bc] | several | - | - | -
Liver_EX_crm_hs(e)_[bc] | Liver_crm_hs [extracellular space] ⇌ crm_hs [bc] | several | - | - | -
Colon_EX_crm_hs(e)_[bc] | crm_hs [bc] → Colon_crm_hs [extracellular space] | several | - | - | -
Kidney_EX_crm_hs(e)_[bc] | crm_hs [bc] → Kidney_crm_hs [extracellular space] | several | - | - | -
Kidney_CRMte | Kidney_crm_hs [extracellular space] ⇌ Kidney_crm_hs [cytosol] | several | - | - | -
Kidney_CERT1rt | Kidney_crm_hs [cytosol] ⇌ Kidney_crm_hs [endoplasmic reticulum] | several | - | CERT1 | -
Kidney_CERT1gt | Kidney_crm_hs [cytosol] ⇌ Kidney_crm_hs [Golgi apparatus] | several | - | CERT1 | -
Kidney_EX_crm_hs(e)_[bcK] | Kidney_crm_hs [extracellular space] → Kidney_crm_hs [bcK] | several | - | - | -
Kidney_EX_crm_hs[bcK]_[bc] | Kidney_crm_hs [bcK] → crm_hs [bc] | several | - | - | -
Spleen_EX_crm_hs(e)_[bc] | Spleen_crm_hs [extracellular space] ⇌ crm_hs [bc] | several | - | - | -
Lung_EX_crm_hs(e)_[bc] | Lung_crm_hs [extracellular space] ⇌ crm_hs [bc] | several | - | - | -
Muscle_EX_crm_hs(e)_[bc] | Muscle_crm_hs [extracellular space] ⇌ crm_hs [bc] | several | - | - | -
Skin_EX_crm_hs(e)_[bc] | Skin_crm_hs [extracellular space] ⇌ crm_hs [bc] | several | - | - | -
Adipocytes_EX_crm_hs(e)_[bc] | Adipocytes_crm_hs [extracellular space] ⇌ crm_hs [bc] | several | - | - | -
Retina_EX_crm_hs(e)_[bc] | Retina_crm_hs [extracellular space] ⇌ crm_hs [bc] | several | - | - | -
Agland_EX_crm_hs(e)_[bc] | Agland_crm_hs [extracellular space] ⇌ crm_hs [bc] | several | - | - | -
Urinarybladder_EX_crm_hs(e)_[bc] | Urinarybladder_crm_hs [extracellular space] ⇌ crm_hs [bc] | several | - | - | -
Thyroidgland_EX_crm_hs(e)_[bc] | Thyroidgland_crm_hs [extracellular space] ⇌ crm_hs [bc] | several | - | - | -
Pthyroidgland_EX_crm_hs(e)_[bc] | Pthyroidgland_crm_hs [extracellular space] ⇌ crm_hs [bc] | several | - | - | -
Stomach_EX_crm_hs(e)_[bc] | Stomach_crm_hs [extracellular space] ⇌ crm_hs [bc] | several | - | - | -
Prostate_EX_crm_hs(e)_[bc] | Prostate_crm_hs [extracellular space] ⇌ crm_hs [bc] | several | - | - | -
Bcells_EX_crm_hs(e)_[bc] | Bcells_crm_hs [extracellular space] ⇌ crm_hs [bc] | several | - | - | -
CD4Tcells_EX_crm_hs(e)_[bc] | CD4Tcells_crm_hs [extracellular space] ⇌ crm_hs [bc] | several | - | - | -
Nkcells_EX_crm_hs(e)_[bc] | Nkcells_crm_hs [extracellular space] ⇌ crm_hs [bc] | several | - | - | -
Monocyte_EX_crm_hs(e)_[bc] | Monocyte_crm_hs [extracellular space] ⇌ crm_hs [bc] | several | - | - | -
Platelet_EX_crm_hs(e)_[bc] | Platelet_crm_hs [extracellular space] ⇌ crm_hs [bc] | several | - | - | -
RBC_EX_crm_hs(e)_[bc] | RBC_crm_hs [extracellular space] ⇌ crm_hs [bc] | several | - | - | -
BBB_CRM_HS[CSF]upt | crm_hs [bc] → crm_hs [csf] | several | - | - | -
BBB_CRM_HS[CSF]exp | crm_hs [csf] → crm_hs [bc] | several | - | - | -
Testis_EX_crm_hs(e)_[bc] | Testis_crm_hs [extracellular space] ⇌ crm_hs [bc] | several | - | - | -
Heart_EX_crm_hs(e)_[bc] | Heart_crm_hs [extracellular space] ⇌ crm_hs [bc] | several | - | - | -
Gall_EX_crm_hs(e)_[bc] | crm_hs [bc] → Gall_crm_hs [extracellular space] | several | - | - | -
Gall_CRMte | Gall_crm_hs [extracellular space] ⇌ Gall_crm_hs [cytosol] | several | - | - | -
Gall_CERT1gt | Gall_crm_hs [cytosol] ⇌ Gall_crm_hs [Golgi apparatus] | several | - | CERT1 | -
Gall_CERT1rt | Gall_crm_hs [cytosol] ⇌ Gall_crm_hs [endoplasmic reticulum] | several | - | CERT1 | -
Gall_CRMte[bdG] | Gall_crm_hs [bdG] ⇌ Gall_crm_hs [cytosol] | several | - | - | -
Pancreas_EX_crm_hs(e)_[bc] | crm_hs [bc] → Pancreas_crm_hs [extracellular space] | several | - | - | -
Brain_EX_crm_hs(e)_[csf] | Brain_crm_hs [extracellular space] ⇌ crm_hs [csf] | several | - | - | -
Scord_EX_crm_hs(e)_[csf] | Scord_crm_hs [extracellular space] ⇌ crm_hs [csf] | several | - | - | -
Kidney_EX_crm_hs(e)_[u] | Kidney_crm_hs [extracellular space] → crm_hs [compartment u] | several | - | - | -
Liver_EX_carn(e)_[bc] | Liver_carn [extracellular space] ⇌ carn [bc] | several | - | - | -
Colon_EX_carn(e)_[bc] | carn [bc] → Colon_carn [extracellular space] | several | - | - | -
Colon_CARNtr | Colon_carn [extracellular space] ⇌ Colon_carn [cytosol] | several | - | - | -
Colon_CARNtr[luC] | Colon_carn [luC] ⇌ Colon_carn [cytosol] | several | - | - | -
Colon_CARNtr[bpC] | Colon_carn [bpC] ⇌ Colon_carn [cytosol] | several | - | - | -
Pancreas_EX_carn(e)_[bc] | carn [bc] → Pancreas_carn [extracellular space] | several | - | - | -
Kidney_EX_carn(e)_[bc] | carn [bc] → Kidney_carn [extracellular space] | several | - | - | -
Kidney_EX_carn(e)_[u] | Kidney_carn [extracellular space] → carn [compartment u] | several | - | - | -
Kidney_EX_carn(e)_[bcK] | Kidney_carn [extracellular space] → Kidney_carn [bcK] | several | - | - | -
Kidney_EX_carn[bcK]_[bc] | Kidney_carn [bcK] → carn [bc] | several | - | - | -
Muscle_EX_carn(e)_[bc] | Muscle_carn [extracellular space] ⇌ carn [bc] | several | - | - | -
Skin_EX_carn(e)_[bc] | Skin_carn [extracellular space] ⇌ carn [bc] | several | - | - | -
Heart_EX_carn(e)_[bc] | Heart_carn [extracellular space] ⇌ carn [bc] | several | - | - | -
Bcells_EX_carn(e)_[bc] | Bcells_carn [extracellular space] ⇌ carn [bc] | several | - | - | -
Retina_EX_carn(e)_[bc] | Retina_carn [extracellular space] ⇌ carn [bc] | several | - | - | -
Stomach_EX_carn(e)_[bc] | Stomach_carn [extracellular space] ⇌ carn [bc] | several | - | - | -
Liver_EX_fmn(e)_[bc] | Liver_fmn [extracellular space] ⇌ FMN C17H19N4O9P [bc] | several | - | - | -
Colon_EX_fmn(e)_[bc] | FMN C17H19N4O9P [bc] → Colon_fmn [extracellular space] | several | - | - | -
Retina_EX_fmn(e)_[bc] | Retina_fmn [extracellular space] ⇌ FMN C17H19N4O9P [bc] | several | - | - | -
Testis_EX_fmn(e)_[bc] | Testis_fmn [extracellular space] ⇌ FMN C17H19N4O9P [bc] | several | - | - | -
Monocyte_EX_fmn(e)_[bc] | Monocyte_fmn [extracellular space] ⇌ FMN C17H19N4O9P [bc] | several | - | - | -
Platelet_EX_fmn(e)_[bc] | Platelet_fmn [extracellular space] ⇌ FMN C17H19N4O9P [bc] | several | - | - | -
Kidney_EX_fmn(e)_[bc] | FMN C17H19N4O9P [bc] → Kidney_fmn [extracellular space] | several | - | - | -
Kidney_EX_fmn(e)_[bcK] | Kidney_fmn [extracellular space] → Kidney_fmn [bcK] | several | - | - | -
Kidney_EX_fmn[bcK]_[bc] | Kidney_fmn [bcK] → FMN C17H19N4O9P [bc] | several | - | - | -
BBB_FMN[CSF]upt | FMN C17H19N4O9P [bc] → FMN C17H19N4O9P [csf] | several | - | - | -
Brain_EX_fmn(e)_[csf] | Brain_fmn [extracellular space] ⇌ FMN C17H19N4O9P [csf] | several | - | - | -
BBB_FMN[CSF]exp | FMN C17H19N4O9P [csf] → FMN C17H19N4O9P [bc] | several | - | - | -
CD4Tcells_EX_fmn(e)_[bc] | CD4Tcells_fmn [extracellular space] ⇌ FMN C17H19N4O9P [bc] | several | - | - | -
Adipocytes_EX_fmn(e)_[bc] | Adipocytes_fmn [extracellular space] ⇌ FMN C17H19N4O9P [bc] | several | - | - | -
Scord_EX_fmn(e)_[csf] | Scord_fmn [extracellular space] ⇌ FMN C17H19N4O9P [csf] | several | - | - | -
Kidney_EX_fmn(e)_[u] | Kidney_fmn [extracellular space] → FMN C17H19N4O9P [compartment u] | several | - | - | -
Liver_EX_q10(e)_[bc] | Liver_q10 [extracellular space] ⇌ q10 [bc] | several | - | - | -
Spleen_EX_q10(e)_[bc] | Spleen_q10 [extracellular space] ⇌ q10 [bc] | several | - | - | -
BBB_Q10[CSF]upt | q10 [bc] → q10 [csf] | several | - | - | -
Brain_EX_q10(e)_[csf] | Brain_q10 [extracellular space] ⇌ q10 [csf] | several | - | - | -
Scord_EX_q10(e)_[csf] | Scord_q10 [extracellular space] ⇌ q10 [csf] | several | - | - | -
BBB_Q10[CSF]exp | q10 [csf] → q10 [bc] | several | - | - | -
Lung_EX_q10(e)_[bc] | Lung_q10 [extracellular space] ⇌ q10 [bc] | several | - | - | -
Skin_EX_q10(e)_[bc] | Skin_q10 [extracellular space] ⇌ q10 [bc] | several | - | - | -
Retina_EX_q10(e)_[bc] | Retina_q10 [extracellular space] ⇌ q10 [bc] | several | - | - | -
Agland_EX_q10(e)_[bc] | Agland_q10 [extracellular space] ⇌ q10 [bc] | several | - | - | -
Stomach_EX_q10(e)_[bc] | Stomach_q10 [extracellular space] ⇌ q10 [bc] | several | - | - | -
Prostate_EX_q10(e)_[bc] | Prostate_q10 [extracellular space] ⇌ q10 [bc] | several | - | - | -
Bcells_EX_q10(e)_[bc] | Bcells_q10 [extracellular space] ⇌ q10 [bc] | several | - | - | -
CD4Tcells_EX_q10(e)_[bc] | CD4Tcells_q10 [extracellular space] ⇌ q10 [bc] | several | - | - | -
Kidney_EX_q10(e)_[bc] | q10 [bc] → Kidney_q10 [extracellular space] | several | - | - | -
Kidney_EX_q10(e)_[bcK] | Kidney_q10 [extracellular space] → Kidney_q10 [bcK] | several | - | - | -
Kidney_EX_q10[bcK]_[bc] | Kidney_q10 [bcK] → q10 [bc] | several | - | - | -
Heart_EX_q10(e)_[bc] | Heart_q10 [extracellular space] ⇌ q10 [bc] | several | - | - | -
Thyroidgland_EX_q10(e)_[bc] | Thyroidgland_q10 [extracellular space] ⇌ q10 [bc] | several | - | - | -
Pthyroidgland_EX_q10(e)_[bc] | Pthyroidgland_q10 [extracellular space] ⇌ q10 [bc] | several | - | - | -
Kidney_EX_q10(e)_[u] | Kidney_q10 [extracellular space] → q10 [compartment u] | several | - | - | -
Liver_EX_34hpp(e)_[bc] | Liver_34hpp [extracellular space] ⇌ 34hpp [bc] | several | - | - | -
Kidney_EX_34hpp(e)_[bc] | 34hpp [bc] → Kidney_34hpp [extracellular space] | several | - | - | -
Kidney_34HPPte | Kidney_34hpp [extracellular space] ⇌ Kidney_34hpp [cytosol] | several | - | - | -
Kidney_EX_34hpp(e)_[u] | Kidney_34hpp [extracellular space] → 34hpp [compartment u] | several | - | - | -
Kidney_EX_34hpp(e)_[bcK] | Kidney_34hpp [extracellular space] → Kidney_34hpp [bcK] | several | - | - | -
Kidney_EX_34hpp[bcK]_[bc] | Kidney_34hpp [bcK] → 34hpp [bc] | several | - | - | -
Muscle_EX_34hpp(e)_[bc] | Muscle_34hpp [extracellular space] ⇌ 34hpp [bc] | several | - | - | -
BBB_34HPP[CSF]upt | 34hpp [bc] → 34hpp [csf] | several | - | - | -

Subsystem: Transport